One subsystem of 196620.5 (emmamglass/PATHGENN), a genome-scale metabolic model of Staphylococcus aureus subsp. aureus MW2: 7 reactions and 10 genes.
The model file names no subsystems; reactions are grouped by the subsystem or pathway that their identifiers have in BiGG, VMH, KEGG or MetaCyc, so a group may be only a fragment of its pathway.
Identifiers like sau:SA0232 are KEGG genes, often of other species, which seem to stand in for this genome's matching genes.

- 2-Hydroxybutyrate + NAD ⇌ NADH + H+ + 2-Oxobutyrate in the cytosol. 2-Hydroxybutyrate:NAD+ oxidoreductase (EC 1.1.1.27), encoded by sau:SA0232 or sam:MW2521.
- CoA + 2-Oxobutyrate ⇌ Propionyl-CoA + Formate in the cytosol. 2-Oxobutanoate formate lyase (EC 2.3.1.-, 2.3.1.54), encoded by sau:SA0218.
- CoA + Propionyladenylate ⇌ AMP + H+ + Propionyl-CoA in the cytosol. Propionyladenylate:Coa Propionyltransferase (EC 6.2.1.1, 6.2.1.17), encoded by lok:Loa_02491 or sam:MW1676 or sau:SA2402.
- Lactoyl-CoA + Propionate ⇌ Propionyl-CoA + L-Lactate in the cytosol. Lactoyl-Coa:Propanoate Coa-Transferase (EC 2.8.3.-, 2.8.3.1), encoded by sam:MW0211.
- Phosphate + Propionyl-CoA ⇌ CoA + Propionyl phosphate in the cytosol. PTAALT-RXN (EC 2.3.1.-, 2.3.1.222, 2.3.1.8), encoded by sam:MW0543 or orh:Ornrh_2294.
- Propionate + ATP ⇌ Propionyl phosphate + ADP in the cytosol. ATP:propanoate phosphotransferase (EC 2.7.2.1, 2.7.2.15), encoded by sam:MW1654.
- ATP + Propionate → Propionyladenylate + PPi in the cytosol. ATP:propanoate adenyltransferase (EC 6.2.1.1, 6.2.1.17), encoded by lok:Loa_02491 or sam:MW1676 or sau:SA2402.

Genes: sau:SA0218, sau:SA0232, sam:MW2521, sam:MW1654, lok:Loa_02491, sam:MW1676, sau:SA2402, sam:MW0211, sam:MW0543, orh:Ornrh_2294

Subsystem: Propanoate metabolism